Purine metabolism in an organism or community that the file does not name
Subsystem of SRR9205625.asm1 (Gibbons-Lab/2021_microbiome_course_data), a genome-scale metabolic model of an organism or community that the file does not name. It holds 8 reactions and 5 genes.
The model file names no subsystems; reactions are grouped by the subsystem or pathway that their identifiers have in BiGG, VMH, KEGG or MetaCyc, so a group may be only a fragment of its pathway.

1. DGTP:pyruvate 2-O-phosphotransferase, cytosol (AGPOP), EC 2.7.1.40
   DGDP + H+ + Phosphoenolpyruvate => DGTP + Pyruvate  (cytosol)
   Genes: k141_15_57

2. Allantoin transport in via proton symport (ALLTNt2r)
   Allantoin [extracellular space] + H+ [extracellular space] => Allantoin [cytosol] + H+ [cytosol]

3. AP3S
   ADP + ATP + 4 H+ => P1,P3-Bis(5-adenosyl) triphosphate + Diphosphate  (cytosol)
   Genes: k141_56_160

4. TPHAP
   H2O + P1,P3-Bis(5-adenosyl) triphosphate => ADP + AMP + 5 H+  (cytosol)

5. Deoxyguanosine kinase (DGNSK), EC 2.7.1.113, 2.7.1.145, 2.7.1.74
   ATP + Deoxyguanosine => ADP + DGMP + H+  (cytosol)
   Genes: k141_15_38 or k141_62_162

6. GDPDPKE
   ATP + GTP + 6 H+ => AMP + PppGpp  (cytosol)
   Genes: k141_62_196

7. PPGPPDPE
   H2O + PppGpp => GTP + 7 H+ + Diphosphate  (cytosol)
   Genes: k141_62_196

8. DATP:pyruvate O2-phosphotransferase Purine metabolism EC:2.7.1.40 (r0280)
   DADP + H+ + Phosphoenolpyruvate => DATP + Pyruvate  (cytosol)
   Genes: k141_15_57